Terpenoid backbone biosynthesis in Phocaeicola vulgatus ATCC 8482
Subsystem of . (ModelSEED/MicrobiomeNotebooks), a genome-scale metabolic model of Phocaeicola vulgatus ATCC 8482. It holds 12 reactions and 8 genes.
The model file names no subsystems; reactions are grouped by the subsystem or pathway that their identifiers have in BiGG, VMH, KEGG or MetaCyc, so a group may be only a fragment of its pathway.

- NADPH + H+ + 1-Hydroxy-2-methyl-2-butenyl 4-diphosphate → H2O + NADP + DMAPP in the cytosol. dimethyallyl diphosphate:NADP+ oxidoreductase (EC 1.17.1.2), encoded by FDDJJK_10015.
- Isopentenyldiphosphate + DMAPP → Geranyldiphosphate + PPi + H+ in the cytosol. Dimethylallyl-diphosphate:isopentenyl-diphosphate (EC 2.5.1.1), no gene assigned.
- Isopentenyldiphosphate + Geranyldiphosphate → PPi + H+ + Farnesyldiphosphate in the cytosol. Geranyl-diphosphate:isopentenyl-diphosphate geranyltrans-transferase (EC 2.5.1.10), no gene assigned.
- Isopentenyldiphosphate + Farnesyldiphosphate → PPi + H+ + Geranylgeranyl diphosphate in the cytosol. trans,trans-Farnesyl-diphosphate:isopentenyl-diphosphate farnesyltranstransferase (EC 2.5.1.29), encoded by FDDJJK_10030.
- 5 Isopentenyldiphosphate + Farnesyldiphosphate → 5 PPi + 5 H+ + Farnesylfarnesylgeraniol in the cytosol. (2E,6E)-farnesyl-diphosphate:isopentenyl-diphosphate farnesyltranstransferase (adding 5 isopentenyl units) (EC 2.5.1.90), encoded by FDDJJK_06280.
- NADP + 2-C-methyl-D-erythritol4-phosphate ⇌ NADPH + H+ + 1-deoxy-D-xylulose5-phosphate in the cytosol. 1-Deoxy-D-xylulose-5-phosphate isomeroreductase (EC 1.1.1.267), encoded by FDDJJK_08570.
- NADH + H+ + 1-Hydroxy-2-methyl-2-butenyl 4-diphosphate → H2O + NAD + DMAPP in the cytosol. 1-hydroxy-2-methyl-2-(E)-butenyl 4-diphosphate reductase (dmpp) (EC 1.17.1.2), encoded by FDDJJK_10015 or FDDJJK_10015.
- NADH + H+ + 1-Hydroxy-2-methyl-2-butenyl 4-diphosphate → H2O + NAD + Isopentenyldiphosphate in the cytosol. isopentenyl-diphosphate:NAD+ oxidoreductase (EC 1.17.1.2), encoded by FDDJJK_10015.
- CTP + 2-C-methyl-D-erythritol4-phosphate → PPi + 4--cytidine5-diphospho-2-C-methyl-D-erythritol in the cytosol. CTP: 2-C-Methyl-D-erythritol 4-phosphate cytidylyltransferase (EC 2.7.7.60), encoded by FDDJJK_02495 or FDDJJK_15230.
- ATP + 4--cytidine5-diphospho-2-C-methyl-D-erythritol → ADP + H+ + 2-phospho-4--cytidine5-diphospho-2-C-methyl-D-erythritol in the cytosol. ATP:4-(Cytidine 5'-diphospho)-2-C-methyl-D-erythritol 2-phosphotransferase (EC 2.7.1.148), encoded by FDDJJK_17875.
- 2-phospho-4--cytidine5-diphospho-2-C-methyl-D-erythritol ⇌ CMP + 2-C-methyl-D-erythritol2-4-cyclodiphosphate in the cytosol. 2-Phospho-4-(cytidine 5'-diphospho)-2-C-methyl-D-erythritol CMP-lyase (cyclizing) (EC 4.6.1.12), encoded by FDDJJK_08505.
- NADPH + H+ + 1-Hydroxy-2-methyl-2-butenyl 4-diphosphate → H2O + NADP + Isopentenyldiphosphate in the cytosol. isopentenyl-diphosphate:NAD(P)+ oxidoreductase (EC 1.17.1.2), encoded by FDDJJK_10015 or FDDJJK_10015.

Genes: FDDJJK_10015, FDDJJK_10030, FDDJJK_08570, FDDJJK_08505, FDDJJK_17875, FDDJJK_02495, FDDJJK_15230, FDDJJK_06280